pyruvate fermentation to acetate IV in an organism or community that the file does not name
Subsystem of bin_126 (David-Lee86/min-com-choc), a genome-scale metabolic model of an organism or community that the file does not name. It holds 3 reactions and 3 genes.

1. ATP:acetate phosphotransferase
   ATP + acetate <=> ADP + acetyl phosphate  (cytosol)
   Genes: bin_126_contig4_33853_35055_-

2. Acetyl-CoA:formate C-acetyltransferase
   pyruvate + CoA => formate + acetyl-CoA  (cytosol)

3. Acetyl-CoA:orthophosphate acetyltransferase
   phosphate + acetyl-CoA => acetyl phosphate + CoA  (cytosol)
   Genes: (bin_126_contig4_35085_35360_-) or (bin_126_contig4_35345_36100_-)